A KEGG organism pathway
Organism: Clostridium scatologenes (Prokaryotes > Bacteria > Clostridia > Clostridium) (part 1 of 7)
The steps and any description are KEGG's general ones. This genome's genes are matched to them by orthology.

Reaction sequence 1:
Step 1: Acetyl-[acyl-carrier protein] + Malonyl-[acyl-carrier protein] <=> Acetoacetyl-[acp]. Acetyl-[acyl-carrier protein] + Malonyl-[acyl-carrier protein] <=> Acetoacetyl-[acp] + CO2 + Acyl-carrier protein (R04355, EC 2.3.1.179). Catalysed by 3-oxoacyl-[acyl-carrier-protein] synthase II: CSCA_4172.
Step 2: Acetoacetyl-[acp] <=> (3R)-3-Hydroxybutanoyl-[acyl-carrier protein]. (3R)-3-Hydroxybutanoyl-[acyl-carrier protein] + NADP+ <=> Acetoacetyl-[acp] + NADPH + H+ (R04533, EC 1.1.1.100). Catalysed by 3-oxoacyl-[acyl-carrier protein] reductase: CSCA_0405, CSCA_0648, CSCA_4171, CSCA_4765, CSCA_5116.
Step 3: (3R)-3-Hydroxybutanoyl-[acyl-carrier protein] <=> But-2-enoyl-[acyl-carrier protein]. (3R)-3-Hydroxybutanoyl-[acyl-carrier protein] <=> But-2-enoyl-[acyl-carrier protein] + H2O (R04428, EC 4.2.1.59). Catalysed by 3-hydroxyacyl-[acyl-carrier-protein] dehydratase: CSCA_4174.
Step 4: But-2-enoyl-[acyl-carrier protein] <=> Butyryl-[acp]. Butyryl-[acp] + NAD+ <=> But-2-enoyl-[acyl-carrier protein] + NADH + H+ (R04429, EC 1.3.1.9). Catalysed by enoyl-[acyl-carrier protein] reductase II: CSCA_4169.
Step 5: Butyryl-[acp] + Malonyl-[acyl-carrier protein] <=> 3-Oxohexanoyl-[acp]. Butyryl-[acp] + Malonyl-[acyl-carrier protein] <=> 3-Oxohexanoyl-[acp] + CO2 + Acyl-carrier protein (R04952, EC 2.3.1.179). Catalysed by 3-oxoacyl-[acyl-carrier-protein] synthase II: CSCA_4172.
Step 6: 3-Oxohexanoyl-[acp] <=> (3R)-3-Hydroxyhexanoyl-[acyl-carrier protein]. (3R)-3-Hydroxyhexanoyl-[acyl-carrier protein] + NADP+ <=> 3-Oxohexanoyl-[acp] + NADPH + H+ (R04953, EC 1.1.1.100). Catalysed by 3-oxoacyl-[acyl-carrier protein] reductase: CSCA_0405, CSCA_0648, CSCA_4171, CSCA_4765, CSCA_5116.
Step 7: (3R)-3-Hydroxyhexanoyl-[acyl-carrier protein] <=> trans-Hex-2-enoyl-[acp]. (3R)-3-Hydroxyhexanoyl-[acyl-carrier protein] <=> trans-Hex-2-enoyl-[acp] + H2O (R04954, EC 4.2.1.59). Catalysed by 3-hydroxyacyl-[acyl-carrier-protein] dehydratase: CSCA_4174.
Step 8: trans-Hex-2-enoyl-[acp] <=> Hexanoyl-[acp]. Hexanoyl-[acp] + NAD+ <=> trans-Hex-2-enoyl-[acp] + NADH + H+ (R04955, EC 1.3.1.9). Catalysed by enoyl-[acyl-carrier protein] reductase II: CSCA_4169.
Step 9: Hexanoyl-[acp] + Malonyl-[acyl-carrier protein] <=> 3-Oxooctanoyl-[acp]. Hexanoyl-[acp] + Malonyl-[acyl-carrier protein] <=> 3-Oxooctanoyl-[acp] + CO2 + Acyl-carrier protein (R04957, EC 2.3.1.179). Catalysed by 3-oxoacyl-[acyl-carrier-protein] synthase II: CSCA_4172.
Step 10: 3-Oxooctanoyl-[acp] <=> (3R)-3-Hydroxyoctanoyl-[acyl-carrier protein]. (3R)-3-Hydroxyoctanoyl-[acyl-carrier protein] + NADP+ <=> 3-Oxooctanoyl-[acp] + NADPH + H+ (R04536, EC 1.1.1.100). Catalysed by 3-oxoacyl-[acyl-carrier protein] reductase: CSCA_0405, CSCA_0648, CSCA_4171, CSCA_4765, CSCA_5116.
Step 11: (3R)-3-Hydroxyoctanoyl-[acyl-carrier protein] <=> trans-Oct-2-enoyl-[acp]. (3R)-3-Hydroxyoctanoyl-[acyl-carrier protein] <=> trans-Oct-2-enoyl-[acp] + H2O (R04537, EC 4.2.1.59). Catalysed by 3-hydroxyacyl-[acyl-carrier-protein] dehydratase: CSCA_4174.
Step 12: trans-Oct-2-enoyl-[acp] <=> Octanoyl-[acp]. Octanoyl-[acp] + NAD+ <=> trans-Oct-2-enoyl-[acp] + NADH + H+ (R04958, EC 1.3.1.9). Catalysed by enoyl-[acyl-carrier protein] reductase II: CSCA_4169.
Step 13: Octanoyl-[acp] + Malonyl-[acyl-carrier protein] <=> 3-Oxodecanoyl-[acp]. Octanoyl-[acp] + Malonyl-[acyl-carrier protein] <=> 3-Oxodecanoyl-[acp] + CO2 + Acyl-carrier protein (R04960, EC 2.3.1.179). Catalysed by 3-oxoacyl-[acyl-carrier-protein] synthase II: CSCA_4172.
Step 14: 3-Oxodecanoyl-[acp] <=> (3R)-3-Hydroxydecanoyl-[acyl-carrier protein]. (3R)-3-Hydroxydecanoyl-[acyl-carrier protein] + NADP+ <=> 3-Oxodecanoyl-[acp] + NADPH (R04534, EC 1.1.1.100). Catalysed by 3-oxoacyl-[acyl-carrier protein] reductase: CSCA_0405, CSCA_0648, CSCA_4171, CSCA_4765, CSCA_5116.
Step 15: (3R)-3-Hydroxydecanoyl-[acyl-carrier protein] <=> trans-Dec-2-enoyl-[acp]. (3R)-3-Hydroxydecanoyl-[acyl-carrier protein] <=> trans-Dec-2-enoyl-[acp] + H2O (R04535, EC 4.2.1.59). Catalysed by 3-hydroxyacyl-[acyl-carrier-protein] dehydratase: CSCA_4174.
Step 16: trans-Dec-2-enoyl-[acp] <=> Decanoyl-[acp]. Decanoyl-[acp] + NAD+ <=> trans-Dec-2-enoyl-[acp] + NADH + H+ (R04961, EC 1.3.1.9). Catalysed by enoyl-[acyl-carrier protein] reductase II: CSCA_4169.
Step 17: Decanoyl-[acp] + Malonyl-[acyl-carrier protein] <=> 3-Oxododecanoyl-[acp]. Decanoyl-[acp] + Malonyl-[acyl-carrier protein] <=> 3-Oxododecanoyl-[acp] + CO2 + Acyl-carrier protein (R04963, EC 2.3.1.179). Catalysed by 3-oxoacyl-[acyl-carrier-protein] synthase II: CSCA_4172.
Step 18: 3-Oxododecanoyl-[acp] <=> (3R)-3-Hydroxydodecanoyl-[acyl-carrier protein]. (3R)-3-Hydroxydodecanoyl-[acyl-carrier protein] + NADP+ <=> 3-Oxododecanoyl-[acp] + NADPH + H+ (R04964, EC 1.1.1.100). Catalysed by 3-oxoacyl-[acyl-carrier protein] reductase: CSCA_0405, CSCA_0648, CSCA_4171, CSCA_4765, CSCA_5116.
Step 19: (3R)-3-Hydroxydodecanoyl-[acyl-carrier protein] <=> trans-Dodec-2-enoyl-[acp]. (3R)-3-Hydroxydodecanoyl-[acyl-carrier protein] <=> trans-Dodec-2-enoyl-[acp] + H2O (R04965, EC 4.2.1.59). Catalysed by 3-hydroxyacyl-[acyl-carrier-protein] dehydratase: CSCA_4174.
Step 20: trans-Dodec-2-enoyl-[acp] <=> Dodecanoyl-[acyl-carrier protein]. Dodecanoyl-[acyl-carrier protein] + NAD+ <=> trans-Dodec-2-enoyl-[acp] + NADH + H+ (R04724, EC 1.3.1.9). Catalysed by enoyl-[acyl-carrier protein] reductase II: CSCA_4169.
Step 21: Dodecanoyl-[acyl-carrier protein] + Malonyl-[acyl-carrier protein] <=> 3-Oxotetradecanoyl-[acp]. Dodecanoyl-[acyl-carrier protein] + Malonyl-[acyl-carrier protein] <=> 3-Oxotetradecanoyl-[acp] + CO2 + Acyl-carrier protein (R04726, EC 2.3.1.179). Catalysed by 3-oxoacyl-[acyl-carrier-protein] synthase II: CSCA_4172.
Step 22: 3-Oxotetradecanoyl-[acp] <=> (3R)-3-Hydroxytetradecanoyl-[acyl-carrier protein]. (3R)-3-Hydroxytetradecanoyl-[acyl-carrier protein] + NADP+ <=> 3-Oxotetradecanoyl-[acp] + NADPH + H+ (R04566, EC 1.1.1.100). Catalysed by 3-oxoacyl-[acyl-carrier protein] reductase: CSCA_0405, CSCA_0648, CSCA_4171, CSCA_4765, CSCA_5116.
Step 23: (3R)-3-Hydroxytetradecanoyl-[acyl-carrier protein] <=> trans-Tetradec-2-enoyl-[acp]. (3R)-3-Hydroxytetradecanoyl-[acyl-carrier protein] <=> trans-Tetradec-2-enoyl-[acp] + H2O (R04568, EC 4.2.1.59). Catalysed by 3-hydroxyacyl-[acyl-carrier-protein] dehydratase: CSCA_4174.
Step 24: trans-Tetradec-2-enoyl-[acp] <=> Tetradecanoyl-[acp]. Tetradecanoyl-[acp] + NAD+ <=> trans-Tetradec-2-enoyl-[acp] + NADH + H+ (R04966, EC 1.3.1.9). Catalysed by enoyl-[acyl-carrier protein] reductase II: CSCA_4169.
Step 25: Tetradecanoyl-[acp] + Malonyl-[acyl-carrier protein] <=> 3-Oxohexadecanoyl-[acp]. Tetradecanoyl-[acp] + Malonyl-[acyl-carrier protein] <=> 3-Oxohexadecanoyl-[acp] + CO2 + Acyl-carrier protein (R04968, EC 2.3.1.179). Catalysed by 3-oxoacyl-[acyl-carrier-protein] synthase II: CSCA_4172.
Step 26: 3-Oxohexadecanoyl-[acp] <=> (3R)-3-Hydroxypalmitoyl-[acyl-carrier protein]. (3R)-3-Hydroxypalmitoyl-[acyl-carrier protein] + NADP+ <=> 3-Oxohexadecanoyl-[acp] + NADPH + H+ (R04543, EC 1.1.1.100). Catalysed by 3-oxoacyl-[acyl-carrier protein] reductase: CSCA_0405, CSCA_0648, CSCA_4171, CSCA_4765, CSCA_5116.
Step 27: (3R)-3-Hydroxypalmitoyl-[acyl-carrier protein] <=> trans-Hexadec-2-enoyl-[acp]. (3R)-3-Hydroxypalmitoyl-[acyl-carrier protein] <=> trans-Hexadec-2-enoyl-[acp] + H2O (R04544, EC 4.2.1.59). Catalysed by 3-hydroxyacyl-[acyl-carrier-protein] dehydratase: CSCA_4174.
Step 28: trans-Hexadec-2-enoyl-[acp] <=> Hexadecanoyl-[acp]. Hexadecanoyl-[acp] + NAD+ <=> trans-Hexadec-2-enoyl-[acp] + NADH + H+ (R04969, EC 1.3.1.9). Catalysed by enoyl-[acyl-carrier protein] reductase II: CSCA_4169.

Reaction sequence 2:
Step 1: Uroporphyrinogen III <=> Precorrin 2. 2 S-Adenosyl-L-methionine + Uroporphyrinogen III <=> 2 S-Adenosyl-L-homocysteine + Precorrin 2 (R03194, EC 2.1.1.107). Catalysed by uroporphyrinogen III methyltransferase / synthase: CSCA_5061.
Step 2: Precorrin 2 <=> Sirohydrochlorin. Precorrin 2 + NAD+ <=> Sirohydrochlorin + NADH + H+ (R03947, EC 1.3.1.76). Catalysed by precorrin-2 dehydrogenase: CSCA_5059.
Step 3: Sirohydrochlorin <=> Cobalt-sirohydrochlorin. Sirohydrochlorin + Cobalt ion <=> Cobalt-sirohydrochlorin + 2 H+ (R05807, EC 4.99.1.3). Catalysed by sirohydrochlorin cobaltochelatase: CSCA_5075.
Step 4: Cobalt-sirohydrochlorin <=> Cobalt-factor III. Cobalt-sirohydrochlorin + S-Adenosyl-L-methionine <=> Cobalt-factor III + S-Adenosyl-L-homocysteine (R05808, EC 2.1.1.151). Catalysed by precorrin-2/cobalt-factor-2 C20-methyltransferase: CSCA_5071.
Step 5: Cobalt-factor III <=> Cobalt-precorrin 4. S-Adenosyl-L-methionine + Cobalt-factor III + Reduced acceptor <=> S-Adenosyl-L-homocysteine + Cobalt-precorrin 4 + Acceptor (R11580, EC 2.1.1.272). Catalysed by precorrin-3B C17-methyltransferase / cobalt-factor III methyltransferase: CSCA_5074.
Step 6: Cobalt-precorrin 4 <=> Cobalt-precorrin 5A. Cobalt-precorrin 4 + S-Adenosyl-L-methionine <=> Cobalt-precorrin 5A + S-Adenosyl-L-homocysteine (R05810, EC 2.1.1.271). Catalysed by precorrin-4/cobalt-precorrin-4 C11-methyltransferase: CSCA_5072.
Step 7: Cobalt-precorrin 5A <=> Cobalt-precorrin 5B. Cobalt-precorrin 5A + H2O <=> Cobalt-precorrin 5B + Acetaldehyde (R07772, EC 3.7.1.12). Catalysed by cobalt-precorrin 5A hydrolase: CSCA_5073.
Step 8: Cobalt-precorrin 5B <=> Cobalt-precorrin 6. Cobalt-precorrin 5B + S-Adenosyl-L-methionine <=> Cobalt-precorrin 6 + S-Adenosyl-L-homocysteine (R07773, EC 2.1.1.195). Catalysed by cobalt-precorrin-5B (C1)-methyltransferase: CSCA_5067.
Step 9: Cobalt-precorrin 6 <=> Cobalt-dihydro-precorrin 6. Cobalt-precorrin 6 + NADH + H+ <=> Cobalt-dihydro-precorrin 6 + NAD+ (R05812, EC 1.3.1.106). Catalysed by precorrin-6A/cobalt-precorrin-6A reductase: CSCA_0560, CSCA_5076.
Step 10: Cobalt-dihydro-precorrin 6 <=> Cobalt-precorrin 7. Cobalt-dihydro-precorrin 6 + S-Adenosyl-L-methionine <=> Cobalt-precorrin 7 + S-Adenosyl-L-homocysteine + CO2 (R07774, EC 2.1.1.196). Catalysed by cobalt-precorrin-6B (C15)-methyltransferase: CSCA_5070.
Step 11: Cobalt-precorrin 7 <=> Cobalt-precorrin 8. Cobalt-precorrin 7 + S-Adenosyl-L-methionine <=> Cobalt-precorrin 8 + S-Adenosyl-L-homocysteine (R07775, EC 2.1.1.289). Catalysed by cobalt-precorrin-7 (C5)-methyltransferase: CSCA_5069.
Step 12: Cobalt-precorrin 8 <=> Cobyrinate (R05814, EC 5.4.99.60). Catalysed by precorrin-8X/cobalt-precorrin-8 methylmutase: CSCA_5066.
Step 13: Cobyrinate <=> Cob(II)yrinate a,c diamide. Cobyrinate + 2 L-Glutamine + 2 ATP + 2 H2O <=> Cob(II)yrinate a,c diamide + 2 L-Glutamate + 2 ADP + 2 Orthophosphate (R05815, EC 6.3.5.11). Catalysed by cobyrinic acid a,c-diamide synthase: CSCA_5064.

Reaction sequence 3:
Step 1: Pyruvate <=> (S)-2-Acetolactate. (S)-2-Acetolactate + CO2 <=> 2 Pyruvate (R00226, EC 2.2.1.6). Catalysed by acetolactate synthase I/II/III large subunit: CSCA_1706, CSCA_1968; acetolactate synthase I/III small subunit: CSCA_1705.
Step 2: (S)-2-Acetolactate <=> 3-Hydroxy-3-methyl-2-oxobutanoic acid (R05071, EC 1.1.1.86). Catalysed by ketol-acid reductoisomerase: CSCA_1711, CSCA_1969.
Step 3: 3-Hydroxy-3-methyl-2-oxobutanoic acid => (R)-2,3-Dihydroxy-3-methylbutanoate. (R)-2,3-Dihydroxy-3-methylbutanoate + NADP+ <=> 3-Hydroxy-3-methyl-2-oxobutanoic acid + NADPH + H+ (R04440, EC 1.1.1.86). Catalysed by ketol-acid reductoisomerase: CSCA_1711, CSCA_1969.
  Alternative to steps 2-3: (S)-2-Acetolactate => (R)-2,3-Dihydroxy-3-methylbutanoate. (R)-2,3-Dihydroxy-3-methylbutanoate + NADP+ <=> (S)-2-Acetolactate + NADPH + H+ (R04439, EC 1.1.1.86). Catalysed by ketol-acid reductoisomerase: CSCA_1711, CSCA_1969.
Step 4: (R)-2,3-Dihydroxy-3-methylbutanoate <=> 3-Methyl-2-oxobutanoic acid. (R)-2,3-Dihydroxy-3-methylbutanoate <=> 3-Methyl-2-oxobutanoic acid + H2O (R04441, EC 4.2.1.9). Catalysed by dihydroxy-acid dehydratase: CSCA_0187.
Step 5: 3-Methyl-2-oxobutanoic acid <=> L-Valine. L-Valine + 2-Oxoglutarate <=> 3-Methyl-2-oxobutanoic acid + L-Glutamate (R01214, EC 2.6.1.42). Catalysed by branched-chain amino acid aminotransferase: CSCA_3212, CSCA_3877.
Step 6: New starting compound: 2-Oxobutanoate <=> (S)-2-Aceto-2-hydroxybutanoate. Pyruvate + 2-Oxobutanoate <=> (S)-2-Aceto-2-hydroxybutanoate + CO2 (R08648, EC 2.2.1.6). Catalysed by acetolactate synthase I/II/III large subunit: CSCA_1706, CSCA_1968; acetolactate synthase I/III small subunit: CSCA_1705.
Step 7: (S)-2-Aceto-2-hydroxybutanoate <=> (R)-3-Hydroxy-3-methyl-2-oxopentanoate (R05069, EC 1.1.1.86). Catalysed by ketol-acid reductoisomerase: CSCA_1711, CSCA_1969.
Step 8: (R)-3-Hydroxy-3-methyl-2-oxopentanoate => (R)-2,3-Dihydroxy-3-methylpentanoate. (R)-2,3-Dihydroxy-3-methylpentanoate + NADP+ <=> (R)-3-Hydroxy-3-methyl-2-oxopentanoate + NADPH + H+ (R05068, EC 1.1.1.86). Catalysed by ketol-acid reductoisomerase: CSCA_1711, CSCA_1969.
Step 9: (R)-2,3-Dihydroxy-3-methylpentanoate <=> (S)-3-Methyl-2-oxopentanoic acid. (R)-2,3-Dihydroxy-3-methylpentanoate <=> (S)-3-Methyl-2-oxopentanoic acid + H2O (R05070, EC 4.2.1.9). Catalysed by dihydroxy-acid dehydratase: CSCA_0187.
Step 10: (S)-3-Methyl-2-oxopentanoic acid <=> L-Isoleucine. L-Isoleucine + 2-Oxoglutarate <=> (S)-3-Methyl-2-oxopentanoic acid + L-Glutamate (R02199, EC 2.6.1.42). Catalysed by branched-chain amino acid aminotransferase: CSCA_3212, CSCA_3877.

Reaction sequence 4:
Step 1: alpha-D-Glucose <=> alpha-D-Glucose 6-phosphate. ATP + alpha-D-Glucose <=> ADP + alpha-D-Glucose 6-phosphate (R01786, EC 2.7.1.2). Catalysed by glucokinase: CSCA_3244, CSCA_3797.
Step 2: alpha-D-Glucose 6-phosphate <=> D-Fructose 6-phosphate (R13199, EC 5.3.1.9). Catalysed by glucose-6-phosphate isomerase: CSCA_4606.
Step 3: D-Fructose 6-phosphate <=> D-Fructose 1,6-bisphosphate. ATP + D-Fructose 6-phosphate <=> ADP + D-Fructose 1,6-bisphosphate (R00756, EC 2.7.1.11). Catalysed by 6-phosphofructokinase 1: CSCA_0363, CSCA_4418.
Step 4: D-Fructose 1,6-bisphosphate <=> Glycerone phosphate + D-Glyceraldehyde 3-phosphate (R01068, EC 4.1.2.13). Catalysed by fructose-bisphosphate aldolase, class II: CSCA_0117, CSCA_0359, CSCA_1202, CSCA_3798, CSCA_3799, CSCA_3874.
Step 5: Glycerone phosphate <=> D-Glyceraldehyde 3-phosphate. D-Glyceraldehyde 3-phosphate <=> Glycerone phosphate (R01015, EC 5.3.1.1). Catalysed by triosephosphate isomerase (TIM): CSCA_3826.
Step 6: D-Glyceraldehyde 3-phosphate <=> 3-Phospho-D-glyceroyl phosphate. D-Glyceraldehyde 3-phosphate + Orthophosphate + NAD+ <=> 3-Phospho-D-glyceroyl phosphate + NADH + H+ (R01061, EC 1.2.1.12, 1.2.1.59). Catalysed by glyceraldehyde 3-phosphate dehydrogenase (phosphorylating): CSCA_3828; glyceraldehyde-3-phosphate dehydrogenase (NAD(P)+) (phosphorylating): CSCA_2458. Alternatively: D-Glyceraldehyde 3-phosphate + Orthophosphate + NADP+ <=> 3-Phospho-D-glyceroyl phosphate + NADPH + H+ (R01063, EC 1.2.1.59). Catalysed by glyceraldehyde-3-phosphate dehydrogenase (NAD(P)+) (phosphorylating): CSCA_2458.
Step 7: 3-Phospho-D-glyceroyl phosphate <=> 3-Phospho-D-glycerate. ATP + 3-Phospho-D-glycerate <=> ADP + 3-Phospho-D-glyceroyl phosphate (R01512, EC 2.7.2.3). Catalysed by phosphoglycerate kinase: CSCA_3827.
Step 8: 3-Phospho-D-glycerate <=> 2-Phospho-D-glycerate. 2-Phospho-D-glycerate <=> 3-Phospho-D-glycerate (R01518, EC 5.4.2.12). Catalysed by 2,3-bisphosphoglycerate-independent phosphoglycerate mutase: CSCA_3825.
Step 9: 2-Phospho-D-glycerate <=> Phosphoenolpyruvate. 2-Phospho-D-glycerate <=> Phosphoenolpyruvate + H2O (R00658, EC 4.2.1.11). Catalysed by enolase 1/2/3: CSCA_3824.
Step 10: Phosphoenolpyruvate <=> Pyruvate. ATP + Pyruvate <=> ADP + Phosphoenolpyruvate (R00200, EC 2.7.1.40). Catalysed by pyruvate kinase: CSCA_4419.

Reaction sequence 5:
Step 1: 5-Phospho-alpha-D-ribose 1-diphosphate <=> 1-(5-Phospho-D-ribosyl)-ATP. 1-(5-Phospho-D-ribosyl)-ATP + Diphosphate <=> ATP + 5-Phospho-alpha-D-ribose 1-diphosphate (R01071, EC 2.4.2.17). Catalysed by ATP phosphoribosyltransferase: CSCA_2908; ATP phosphoribosyltransferase regulatory subunit: CSCA_2909.
Step 2: 1-(5-Phospho-D-ribosyl)-ATP <=> Phosphoribosyl-AMP. 1-(5-Phospho-D-ribosyl)-ATP + H2O <=> Phosphoribosyl-AMP + Diphosphate (R04035, EC 3.6.1.31). Catalysed by phosphoribosyl-ATP pyrophosphohydrolase: CSCA_2900.
Step 3: Phosphoribosyl-AMP <=> 5-(5-Phospho-D-ribosylaminoformimino)-1-(5-phosphoribosyl)-imidazole-4-carboxamide. Phosphoribosyl-AMP + H2O <=> 5-(5-Phospho-D-ribosylaminoformimino)-1-(5-phosphoribosyl)-imidazole-4-carboxamide (R04037, EC 3.5.4.19). Catalysed by phosphoribosyl-AMP cyclohydrolase: CSCA_2901.
Step 4: 5-(5-Phospho-D-ribosylaminoformimino)-1-(5-phosphoribosyl)-imidazole-4-carboxamide <=> N-(5'-Phospho-D-1'-ribulosylformimino)-5-amino-1-(5''-phospho-D-ribosyl)-4-imidazolecarboxamide (R04640, EC 5.3.1.16). Catalysed by phosphoribosylformimino-5-aminoimidazole carboxamide ribotide isomerase: CSCA_2904.
Step 5: N-(5'-Phospho-D-1'-ribulosylformimino)-5-amino-1-(5''-phospho-D-ribosyl)-4-imidazolecarboxamide <=> D-erythro-1-(Imidazol-4-yl)glycerol 3-phosphate. N-(5'-Phospho-D-1'-ribulosylformimino)-5-amino-1-(5''-phospho-D-ribosyl)-4-imidazolecarboxamide + L-Glutamine <=> D-erythro-1-(Imidazol-4-yl)glycerol 3-phosphate + 1-(5'-Phosphoribosyl)-5-amino-4-imidazolecarboxamide + L-Glutamate (R04558, EC 4.3.2.10). Catalysed by imidazole glycerol-phosphate synthase subunit HisF: CSCA_2902; imidazole glycerol-phosphate synthase subunit HisH: CSCA_2905.
Step 6: D-erythro-1-(Imidazol-4-yl)glycerol 3-phosphate <=> 3-(Imidazol-4-yl)-2-oxopropyl phosphate. D-erythro-1-(Imidazol-4-yl)glycerol 3-phosphate <=> 3-(Imidazol-4-yl)-2-oxopropyl phosphate + H2O (R03457, EC 4.2.1.19). Catalysed by imidazoleglycerol-phosphate dehydratase: CSCA_2906.
Step 7: 3-(Imidazol-4-yl)-2-oxopropyl phosphate <=> L-Histidinol phosphate. L-Histidinol phosphate + 2-Oxoglutarate <=> 3-(Imidazol-4-yl)-2-oxopropyl phosphate + L-Glutamate (R03243, EC 2.6.1.9). Catalysed by histidinol-phosphate aminotransferase: CSCA_2393, CSCA_2603, CSCA_2903.
Step 8: L-Histidinol phosphate <=> L-Histidinol. L-Histidinol phosphate + H2O <=> L-Histidinol + Orthophosphate (R03013, EC 3.1.3.15). Catalysed by histidinol-phosphatase (PHP family): CSCA_1937, CSCA_2897.
Step 9: L-Histidinol <=> L-Histidinal. L-Histidinol + NAD+ <=> L-Histidinal + NADH + H+ (R03012, EC 1.1.1.23). Catalysed by histidinol dehydrogenase: CSCA_2907.
Step 10: L-Histidinal <=> L-Histidine. L-Histidinal + H2O + NAD+ <=> L-Histidine + NADH + H+ (R01163, EC 1.1.1.23). Catalysed by histidinol dehydrogenase: CSCA_2907.

Reaction sequence 6:
Step 1: L-Aspartate <=> 4-Phospho-L-aspartate. ATP + L-Aspartate <=> ADP + 4-Phospho-L-aspartate (R00480, EC 2.7.2.4). Catalysed by aspartate kinase: CSCA_1207, CSCA_1690, CSCA_2770.
Step 2: 4-Phospho-L-aspartate <=> L-Aspartate 4-semialdehyde. L-Aspartate 4-semialdehyde + Orthophosphate + NADP+ <=> 4-Phospho-L-aspartate + NADPH + H+ (R02291, EC 1.2.1.11). Catalysed by aspartate-semialdehyde dehydrogenase: CSCA_1689, CSCA_4742.
Step 3: L-Aspartate 4-semialdehyde <=> (2S,4S)-4-Hydroxy-2,3,4,5-tetrahydrodipicolinate. L-Aspartate 4-semialdehyde + Pyruvate <=> (2S,4S)-4-Hydroxy-2,3,4,5-tetrahydrodipicolinate + H2O (R10147, EC 4.3.3.7). Catalysed by 4-hydroxy-tetrahydrodipicolinate synthase: CSCA_0377, CSCA_0382, CSCA_1688, CSCA_4741.
Step 4: (2S,4S)-4-Hydroxy-2,3,4,5-tetrahydrodipicolinate <=> 2,3,4,5-Tetrahydrodipicolinate. 2,3,4,5-Tetrahydrodipicolinate + NAD+ + H2O <=> (2S,4S)-4-Hydroxy-2,3,4,5-tetrahydrodipicolinate + NADH + H+ (R04198, EC 1.17.1.8). Catalysed by 4-hydroxy-tetrahydrodipicolinate reductase: CSCA_1687, CSCA_1717, CSCA_4740, CSCA_5038. Alternatively: 2,3,4,5-Tetrahydrodipicolinate + NADP+ + H2O <=> (2S,4S)-4-Hydroxy-2,3,4,5-tetrahydrodipicolinate + NADPH + H+ (R04199, EC 1.17.1.8). Catalysed by 4-hydroxy-tetrahydrodipicolinate reductase: CSCA_1687, CSCA_1717, CSCA_4740, CSCA_5038.
Step 5: 2,3,4,5-Tetrahydrodipicolinate <=> N-Succinyl-2-L-amino-6-oxoheptanedioate. Succinyl-CoA + 2,3,4,5-Tetrahydrodipicolinate + H2O <=> CoA + N-Succinyl-2-L-amino-6-oxoheptanedioate (R04365, EC 2.3.1.117). Catalysed by 2,3,4,5-tetrahydropyridine-2,6-dicarboxylate N-succinyltransferase: CSCA_4694.
Step 6: N-Succinyl-2-L-amino-6-oxoheptanedioate <=> N-Succinyl-LL-2,6-diaminoheptanedioate. N-Succinyl-LL-2,6-diaminoheptanedioate + 2-Oxoglutarate <=> N-Succinyl-2-L-amino-6-oxoheptanedioate + L-Glutamate (R04475, EC 2.6.1.17). Catalysed by acetylornithine/N-succinyldiaminopimelate aminotransferase: CSCA_1839, CSCA_2953.
Step 7: N-Succinyl-LL-2,6-diaminoheptanedioate <=> LL-2,6-Diaminoheptanedioate. N-Succinyl-LL-2,6-diaminoheptanedioate + H2O <=> Succinate + LL-2,6-Diaminoheptanedioate (R02734, EC 3.5.1.18). Catalysed by succinyl-diaminopimelate desuccinylase: CSCA_0880, CSCA_4899, CSCA_5256.
Step 8: LL-2,6-Diaminoheptanedioate <=> meso-2,6-Diaminoheptanedioate (R02735, EC 5.1.1.7). Catalysed by diaminopimelate epimerase: CSCA_3095.
Step 9: meso-2,6-Diaminoheptanedioate <=> L-Lysine. meso-2,6-Diaminoheptanedioate <=> L-Lysine + CO2 (R00451, EC 4.1.1.20). Catalysed by diaminopimelate decarboxylase: CSCA_0708, CSCA_1691, CSCA_4501.

Reaction sequence 7:
Step 1: Cob(II)yrinate a,c diamide <=> Adenosyl cobyrinate a,c diamide. 2 ATP + 2 Cob(II)yrinate a,c diamide + [Reduced NADPH---hemoprotein reductase] <=> 2 Triphosphate + 2 Adenosyl cobyrinate a,c diamide + [Oxidized NADPH---hemoprotein reductase] (R12184, EC 2.5.1.17). Catalysed by cob(I)alamin adenosyltransferase: CSCA_5078.
Step 2: Adenosyl cobyrinate a,c diamide <=> Adenosyl cobyrinate hexaamide. Adenosyl cobyrinate a,c diamide + 4 L-Glutamine + 4 ATP + 4 H2O <=> Adenosyl cobyrinate hexaamide + 4 L-Glutamate + 4 Orthophosphate + 4 ADP (R05225, EC 6.3.5.10). Catalysed by adenosylcobyric acid synthase: CSCA_5055.
Step 3: Adenosyl cobyrinate hexaamide <=> Adenosyl cobinamide. ATP + Adenosyl cobyrinate hexaamide + (R)-1-Aminopropan-2-ol <=> ADP + Orthophosphate + Adenosyl cobinamide (R07302, EC 6.3.1.10). Catalysed by adenosylcobinamide-phosphate synthase: CSCA_5056.
Step 4: Adenosyl cobinamide <=> Adenosyl cobinamide phosphate. Adenosyl cobinamide + ATP <=> Adenosyl cobinamide phosphate + ADP (R05221, EC 2.7.1.156). Catalysed by adenosylcobinamide kinase / adenosylcobinamide-phosphate guanylyltransferase: CSCA_4656. Alternatively: Adenosyl cobinamide + GTP <=> Adenosyl cobinamide phosphate + GDP (R06558, EC 2.7.1.156). Catalysed by adenosylcobinamide kinase / adenosylcobinamide-phosphate guanylyltransferase: CSCA_4656.
  Alternative to steps 3-4: Adenosyl cobyrinate hexaamide <=> Adenosyl cobinamide phosphate. Adenosyl cobyrinate hexaamide + D-1-Aminopropan-2-ol O-phosphate + ATP <=> Adenosyl cobinamide phosphate + ADP + Orthophosphate (R06529, EC 6.3.1.10). Catalysed by adenosylcobinamide-phosphate synthase: CSCA_5056.
Step 5: Adenosyl cobinamide phosphate <=> Adenosine-GDP-cobinamide. Adenosyl cobinamide phosphate + GTP <=> Adenosine-GDP-cobinamide + Diphosphate (R05222, EC 2.7.7.62). Catalysed by adenosylcobinamide kinase / adenosylcobinamide-phosphate guanylyltransferase: CSCA_4656.
Step 6: New starting compound: Dimethylbenzimidazole <=> N1-(5-Phospho-alpha-D-ribosyl)-5,6-dimethylbenzimidazole. Nicotinate D-ribonucleotide + Dimethylbenzimidazole <=> Nicotinate + N1-(5-Phospho-alpha-D-ribosyl)-5,6-dimethylbenzimidazole + H+ (R04148, EC 2.4.2.21). Catalysed by nicotinate-nucleotide--dimethylbenzimidazole phosphoribosyltransferase: CSCA_5065.
Step 7: N1-(5-Phospho-alpha-D-ribosyl)-5,6-dimethylbenzimidazole <=> alpha-Ribazole. N1-(5-Phospho-alpha-D-ribosyl)-5,6-dimethylbenzimidazole + H2O <=> alpha-Ribazole + Orthophosphate (R04594, EC 3.1.3.73). Catalysed by alpha-ribazole phosphatase: CSCA_3234, CSCA_4654.
Step 8: Adenosine-GDP-cobinamide + alpha-Ribazole <=> Cobamide coenzyme. Cobamide coenzyme + GMP <=> Adenosine-GDP-cobinamide + alpha-Ribazole (R05223, EC 2.7.8.26). Catalysed by adenosylcobinamide-GDP ribazoletransferase: CSCA_4655.

Reaction sequence 8:
Step 1: Oxaloacetate <=> Phosphoenolpyruvate. ATP + Oxaloacetate <=> ADP + Phosphoenolpyruvate + CO2 (R00341, EC 4.1.1.49). Catalysed by phosphoenolpyruvate carboxykinase (ATP): CSCA_3681.
Step 2: Phosphoenolpyruvate <=> 2-Phospho-D-glycerate. Reaction R00658 (CSCA_3824), as in step 9 of reaction sequence 4.
Step 3: 2-Phospho-D-glycerate <=> 3-Phospho-D-glycerate. Reaction R01518 (CSCA_3825), as in step 8 of reaction sequence 4.
Step 4: 3-Phospho-D-glycerate <=> 3-Phospho-D-glyceroyl phosphate. Reaction R01512 (CSCA_3827), as in step 7 of reaction sequence 4.
Step 5: 3-Phospho-D-glyceroyl phosphate <=> D-Glyceraldehyde 3-phosphate. Reaction R01061 (CSCA_3828, CSCA_2458), as in step 6 of reaction sequence 4. Alternatively: Reaction R01063 (CSCA_2458), as in step 6 of reaction sequence 4.
Step 6: D-Glyceraldehyde 3-phosphate <=> Glycerone phosphate. Reaction R01015 (CSCA_3826), as in step 5 of reaction sequence 4.
Step 7: Glycerone phosphate + D-Glyceraldehyde 3-phosphate <=> D-Fructose 1,6-bisphosphate. Reaction R01068 (CSCA_0117, CSCA_0359, CSCA_1202, CSCA_3798, CSCA_3799, CSCA_3874), as in step 4 of reaction sequence 4.
Step 8: D-Fructose 1,6-bisphosphate <=> D-Fructose 6-phosphate. D-Fructose 1,6-bisphosphate + H2O <=> D-Fructose 6-phosphate + Orthophosphate (R00762, EC 3.1.3.11). Catalysed by fructose-1,6-bisphosphatase II: CSCA_1486; fructose-1,6-bisphosphatase III: CSCA_5128.

Reaction sequence 9 (genes listed for only part of it):
Step 1: L-Aspartate <=> 4-Phospho-L-aspartate. Reaction R00480 (CSCA_1207, CSCA_1690, CSCA_2770), as in step 1 of reaction sequence 6.
Step 2: 4-Phospho-L-aspartate <=> L-Aspartate 4-semialdehyde. Reaction R02291 (CSCA_1689, CSCA_4742), as in step 2 of reaction sequence 6.
Step 3: L-Aspartate 4-semialdehyde <=> L-Homoserine. L-Homoserine + NAD+ <=> L-Aspartate 4-semialdehyde + NADH + H+ (R01773, EC 1.1.1.3). Catalysed by homoserine dehydrogenase: CSCA_1208, CSCA_3670. Alternatively: L-Homoserine + NADP+ <=> L-Aspartate 4-semialdehyde + NADPH + H+ (R01775, EC 1.1.1.3). Catalysed by homoserine dehydrogenase: CSCA_1208, CSCA_3670.
Step 4: L-Homoserine <=> O-Succinyl-L-homoserine. Succinyl-CoA + L-Homoserine <=> CoA + O-Succinyl-L-homoserine (R01777, EC 2.3.1.46). Catalysed by homoserine O-succinyltransferase/O-acetyltransferase: CSCA_4996.
Step 5: O-Succinyl-L-homoserine <=> L-Cystathionine. O-Succinyl-L-homoserine + L-Cysteine <=> L-Cystathionine + Succinate (R03260, EC 2.5.1.48). Catalysed by cystathionine gamma-synthase: CSCA_4374.
Step 6: From the product of step 3: L-Homoserine <=> O-Phospho-L-homoserine. ATP + L-Homoserine <=> ADP + O-Phospho-L-homoserine (R01771, EC 2.7.1.39). Catalysed by homoserine kinase: CSCA_1206.
Step 7: O-Phospho-L-homoserine <=> L-Cystathionine. Reaction R13363. No gene is listed for this step.
Step 8: L-Cystathionine <=> L-Homocysteine. L-Cystathionine + H2O <=> L-Homocysteine + Ammonia + Pyruvate (R01286, EC 4.4.1.13). Catalysed by cysteine-S-conjugate beta-lyase: CSCA_0260, CSCA_1817; cysteine-S-conjugate beta-lyase: CSCA_2383, CSCA_2911.
Step 9: L-Homocysteine <=> L-Methionine. 5-Methyltetrahydrofolate + L-Homocysteine <=> Tetrahydrofolate + L-Methionine (R00946, EC 2.1.1.13). Catalysed by 5-methyltetrahydrofolate--homocysteine methyltransferase: CSCA_3667.

Reaction sequence 10:
Step 1: CO2 <=> CO. CO + H2O + 2 Oxidized ferredoxin <=> CO2 + 2 Reduced ferredoxin + 2 H+ (R07157, EC 1.2.7.4). Catalysed by anaerobic carbon-monoxide dehydrogenase iron sulfur subunit: CSCA_0539, CSCA_1515, CSCA_2752; anaerobic carbon-monoxide dehydrogenase catalytic subunit: CSCA_1153, CSCA_1513, CSCA_3645, CSCA_4539.
Step 2: From the substrate of step 1: CO2 <=> Formate. CO2 + Hydrogen <=> Formate (R12754, EC 1.17.98.5). Catalysed by formate dehydrogenase (hydrogenase) / hydrogen-dependent carbon dioxide reductase: CSCA_2582, CSCA_4944; iron hydrogenase HydA2: CSCA_4949.
Step 3: Formate + Tetrahydrofolate <=> 10-Formyltetrahydrofolate. Tetrahydrofolate + Formate + ATP <=> ADP + Orthophosphate + 10-Formyltetrahydrofolate (R00943, EC 6.3.4.3). Catalysed by formate--tetrahydrofolate ligase: CSCA_4541, CSCA_4935.
Step 4: 10-Formyltetrahydrofolate <=> 5,10-Methenyltetrahydrofolate. 5,10-Methenyltetrahydrofolate + H2O <=> 10-Formyltetrahydrofolate + H+ (R01655, EC 3.5.4.9). Catalysed by methylenetetrahydrofolate dehydrogenase (NADP+) / methenyltetrahydrofolate cyclohydrolase: CSCA_4543; methenyltetrahydrofolate cyclohydrolase: CSCA_3651, CSCA_4542.

This pathway is Metabolic pathways - Clostridium scatologenes.
KEGG pathway csq01100
Class: Pathway map
